One subsystem of SRR9275185.asm1 (Gibbons-Lab/2021_microbiome_course_data), a genome-scale metabolic model of an organism or community that the file does not name: 103 reactions and 71 genes.
The model file names no subsystems; reactions are grouped by the subsystem or pathway that their identifiers have in BiGG, VMH, KEGG or MetaCyc, so a group may be only a fragment of its pathway.

1. 4-amino-4-deoxychorismate synthase, EC 2.6.1.85
   Chorismate + L-Glutamine => 4-amino-4-deoxychorismate + L-Glutamate  (cytosol)
   Genes: k141_58_8 or k141_9_15 or (k141_58_8 and k141_9_15)

2. 4-aminobenzoate synthase, EC 4.1.3.38
   4-amino-4-deoxychorismate => 4-Aminobenzoate + H+ + Pyruvate  (cytosol)
   Genes: k141_9_15

3. Dihydropteroate synthase, EC 2.5.1.15
   4-Aminobenzoate + 6-hydroxymethyl-dihydropterin pyrophosphate => Dihydropteroate + Diphosphate  (cytosol)
   Genes: k141_28_161

4. Dihydrofolate synthase, EC 6.3.2.12, 6.3.2.17
   ATP + Dihydropteroate + L-Glutamate => ADP + 7,8-Dihydrofolate + H+ + Phosphate  (cytosol)
   Genes: k141_55_130

5. Dihydrofolate reductase, EC 1.5.1.3
   7,8-Dihydrofolate + H+ + NADPH <=> NADP+ + 5,6,7,8-Tetrahydrofolate  (cytosol)
   Genes: k141_28_141 or k141_28_142 or k141_28_161

6. 1-deoxy-D-xylulose 5-phosphate synthase, EC 2.2.1.7
   Glyceraldehyde 3-phosphate + H+ + Pyruvate => CO2 + 1-deoxy-D-xylulose 5-phosphate  (cytosol)
   Genes: k141_39_176

7. 1-deoxy-D-xylulose reductoisomerase, EC 1.1.1.267
   1-deoxy-D-xylulose 5-phosphate + H+ + NADPH => 2-C-methyl-D-erythritol 4-phosphate + NADP+  (cytosol)
   Genes: k141_24_127

8. 2-C-methyl-D-erythritol 4-phosphate cytidylyltransferase, EC 2.7.7.60
   2-C-methyl-D-erythritol 4-phosphate + CTP + H+ => 4-(cytidine 5'-diphospho)-2-C-methyl-D-erythritol + Diphosphate  (cytosol)
   Genes: k141_67_3

9. 4-(cytidine 5'-diphospho)-2-C-methyl-D-erythritol kinase, EC 2.7.1.148
   4-(cytidine 5'-diphospho)-2-C-methyl-D-erythritol + ATP => 2-phospho-4-(cytidine 5'-diphospho)-2-C-methyl-D-erythritol + ADP + H+  (cytosol)
   Genes: k141_3_51

10. 2-C-methyl-D-erythritol 2,4-cyclodiphosphate synthase, EC 4.6.1.12
   2-phospho-4-(cytidine 5'-diphospho)-2-C-methyl-D-erythritol => 2-C-methyl-D-erythritol 2,4-cyclodiphosphate + CMP  (cytosol)
   Genes: k141_39_41

11. 2C-methyl-D-erythritol 2,4 cyclodiphosphate dehydratase
   2-C-methyl-D-erythritol 2,4-cyclodiphosphate + NADH => 1-hydroxy-2-methyl-2-(E)-butenyl 4-diphosphate + H2O + NAD+  (cytosol)
   Genes: k141_24_128

12. 1-hydroxy-2-methyl-2-(E)-butenyl 4-diphosphate reductase (dmpp), EC 1.17.1.2
   1-hydroxy-2-methyl-2-(E)-butenyl 4-diphosphate + H+ + NADH => Dimethylallyl diphosphate + H2O + NAD+  (cytosol)
   Genes: k141_39_36 or k141_55_122

13. Dimethylallyltranstransferase, EC 2.5.1.1
   Dimethylallyl diphosphate + Isopentenyl diphosphate => Geranyl diphosphate + Diphosphate  (cytosol)
   Genes: k141_55_56

14. Geranyltranstransferase, EC 2.5.1.10
   Geranyl diphosphate + Isopentenyl diphosphate => Farnesyl diphosphate + Diphosphate  (cytosol)
   Genes: k141_24_131 or k141_55_56

15. Octaprenyl pyrophosphate synthase, EC 2.5.1.90
   Farnesyl diphosphate + 5 Isopentenyl diphosphate => All-trans-Octaprenyl diphosphate + 5 Diphosphate  (cytosol)
   Genes: k141_55_56

16. 1,4-dihydroxy-2-naphthoate octaprenyltransferase
   1,4-Dihydroxy-2-naphthoate + All-trans-Octaprenyl diphosphate => 2-Demethylmenaquinone 8 + CO2 + H+ + Diphosphate  (cytosol)
   Genes: k141_28_130

17. 1,4-dihydroxy-2-naphthoate octaprenyltransferase, EC 2.5.1.74
   1,4-Dihydroxy-2-naphthoate + H+ + All-trans-Octaprenyl diphosphate => 2-Demethylmenaquinol 8 + CO2 + Diphosphate  (cytosol)
   Genes: k141_28_130

18. Hydroxybenzoate octaprenyltransferase, EC 2.5.1.39
   4-Hydroxybenzoate + All-trans-Octaprenyl diphosphate => 3-Octaprenyl-4-hydroxybenzoate + Diphosphate  (cytosol)

19. Octaprenyl-hydroxybenzoate decarboxylase, EC 4.1.1.98
   3-Octaprenyl-4-hydroxybenzoate + H+ => 2-Octaprenylphenol + CO2  (cytosol)

20. 2-Octaprenylphenol hydroxylase
   2-Octaprenylphenol + 0.5 O2 => 2-Octaprenyl-6-hydroxyphenol  (cytosol)
   Genes: k141_27_86

21. Undecaprenyl diphosphate synthase, EC 2.5.1.31
   Farnesyl diphosphate + 8 Isopentenyl diphosphate + H+ => 8 Diphosphate + Undecaprenyl diphosphate  (cytosol)
   Genes: k141_24_131

22. 1-hydroxy-2-methyl-2-(E)-butenyl 4-diphosphate reductase (ipdp), EC 1.17.1.2
   1-hydroxy-2-methyl-2-(E)-butenyl 4-diphosphate + H+ + NADH => H2O + Isopentenyl diphosphate + NAD+  (cytosol)
   Genes: k141_39_36 or k141_55_122

23. Thiazole phosphate synthesis
   ATP + L-Cysteine + 1-deoxy-D-xylulose 5-phosphate + L-Tyrosine => 4-Hydroxy-benzyl alcohol + 4-Methyl-5-(2-phosphoethyl)-thiazole + L-Alanine + AMP + CO2 + H2O + H+ + Diphosphate  (cytosol)
   Genes: k141_39_96 or k141_39_97 or k141_55_105 or (k141_39_96 and k141_39_97) or (k141_39_96 and k141_55_105) or (k141_39_97 and k141_55_105) or (k141_39_96 and k141_39_97 and k141_55_105)

24. Thiamine-phosphate diphosphorylase, EC 2.5.1.3
   2-Methyl-4-amino-5-hydroxymethylpyrimidine diphosphate + 4-Methyl-5-(2-phosphoethyl)-thiazole + H+ => Diphosphate + Thiamin monophosphate  (cytosol)
   Genes: k141_24_143 or k141_24_145

25. Thiamine-phosphate kinase, EC 2.7.4.16
   ATP + Thiamin monophosphate => ADP + Thiamine diphosphate  (cytosol)

26. Thiamin pyrophosphatase, EC 3.6.1.-, 3.6.1.15
   H2O + Thiamine diphosphate => H+ + Phosphate + Thiamin monophosphate  (cytosol)
   Genes: k141_69_33

27. Alanine transaminase
   L-Alanine + Pyridoxal 5'-phosphate => Pyridoxamine 5'-phosphate + Pyruvate  (cytosol)
   Genes: k141_39_75

28. Hypothetical enyme, EC 3.1.3.74
   H2O + Pyridoxamine 5'-phosphate => Phosphate + Pyridoxamine  (cytosol)

29. Pyridoxamine kinase, EC 2.7.1.35
   ATP + Pyridoxamine => ADP + H+ + Pyridoxamine 5'-phosphate  (cytosol)
   Genes: k141_6_11

30. Glutamyl-tRNA synthetase, EC 6.1.1.17, 6.1.1.24
   ATP + L-Glutamate + TRNA (Glu) => AMP + L-Glutamyl-tRNA(Glu) + Diphosphate  (cytosol)
   Genes: k141_27_118

31. Glutamyl-tRNA reductase, EC 1.2.1.70
   L-Glutamyl-tRNA(Glu) + H+ + NADPH => L-Glutamate 1-semialdehyde + NADP+ + TRNA (Glu)  (cytosol)

32. Glutamate-1-semialdehyde aminotransferase, EC 5.4.3.8
   L-Glutamate 1-semialdehyde <=> 5-Amino-4-oxopentanoate  (cytosol)
   Genes: k141_3_19

33. Porphobilinogen synthase, EC 4.2.1.24
   2 5-Amino-4-oxopentanoate => 2 H2O + H+ + Porphobilinogen  (cytosol)

34. Hydroxymethylbilane synthase, EC 2.5.1.61, 4.3.1.8
   H2O + 4 Porphobilinogen => Hydroxymethylbilane + 4 Ammonium  (cytosol)

35. Uroporphyrinogen-III synthase, EC 4.2.1.75
   Hydroxymethylbilane => H2O + Uroporphyrinogen III  (cytosol)

36. Uroporphyrinogen decarboxylase (uroporphyrinogen III), EC 4.1.1.37
   4 H+ + Uroporphyrinogen III => 4 CO2 + Coproporphyrinogen III  (cytosol)

37. Coproporphyrinogen oxidase (O2 required), EC 1.3.3.3
   Coproporphyrinogen III + 2 H+ + O2 => 2 CO2 + 2 H2O + Protoporphyrinogen IX  (cytosol)
   Genes: k141_60_90

38. Oxygen Independent coproporphyrinogen-III oxidase, EC 1.3.98.3, 1.3.99.22
   2 S-Adenosyl-L-methionine + Coproporphyrinogen III => 2 CO2 + 2 5'-Deoxyadenosine + 2 L-Methionine + Protoporphyrinogen IX  (cytosol)
   Genes: k141_60_90

39. 5'-deoxyadenosine nuclosidase
   5'-Deoxyadenosine + H2O => 5'-deoxyribose + Adenine  (cytosol)
   Genes: k141_37_73

40. Pyridoxal 5-phosphate synthase, EC 4.3.3.6
   Glyceraldehyde 3-phosphate + L-Glutamine + D-Ribulose 5-phosphate <=> L-Glutamate + 3 H2O + H+ + Phosphate + Pyridoxal 5'-phosphate  (cytosol)
   Genes: k141_39_189 or (k141_39_188 and k141_39_189)

41. D-alanine transaminase
   D-Alanine + Pyridoxal 5'-phosphate => Pyridoxamine 5'-phosphate + Pyruvate  (cytosol)
   Genes: k141_39_75

42. Pyridoxal 5-phosphate phosphatase, EC 3.1.3.74
   H2O + Pyridoxal 5'-phosphate => Phosphate + Pyridoxal  (cytosol)
   Genes: k141_36_11

43. 4-amino-2-methyl-5-phosphomethylpyrimidine synthetase
   5-amino-1-(5-phospho-D-ribosyl)imidazole + H2O + NAD+ => 4-Amino-2-methyl-5-phosphomethylpyrimidine + 2 Formate + 3 H+ + NADH  (cytosol)
   Genes: k141_24_145

44. Phosphomethylpyrimidine kinase, EC 2.7.4.7
   4-Amino-2-methyl-5-phosphomethylpyrimidine + ATP => 2-Methyl-4-amino-5-hydroxymethylpyrimidine diphosphate + ADP  (cytosol)
   Genes: k141_24_143 or k141_6_11

45. 5-amino-6-(5-phosphoribosylamino)uracil reductase, EC 1.1.1.193
   5-Amino-6-(5'-phosphoribosylamino)uracil + H+ + NADPH => 5-Amino-6-(5'-phosphoribitylamino)uracil + NADP+  (cytosol)
   Genes: k141_47_18

46. Pyrimidine phosphatase, EC 3.1.3.-, 3.1.3.104
   5-Amino-6-(5'-phosphoribitylamino)uracil + H2O => 4-(1-D-Ribitylamino)-5-aminouracil + Phosphate  (cytosol)

47. Riboflavin synthase, EC 2.5.1.78, 2.5.1.9
   4-(1-D-Ribitylamino)-5-aminouracil + 3,4-dihydroxy-2-butanone 4-phosphate => 6,7-Dimethyl-8-(1-D-ribityl)lumazine + 2 H2O + Phosphate  (cytosol)

48. Riboflavin synthase, EC 2.5.1.9
   2 6,7-Dimethyl-8-(1-D-ribityl)lumazine => 4-(1-D-Ribitylamino)-5-aminouracil + Riboflavin C17H20N4O6  (cytosol)

49. Riboflavin kinase, EC 2.7.1.26
   ATP + Riboflavin C17H20N4O6 => ADP + FMN C17H19N4O9P + H+  (cytosol)
   Genes: k141_28_98

50. FMN adenylyltransferase, EC 2.7.7.2
   ATP + FMN C17H19N4O9P + H+ => FAD + Diphosphate  (cytosol)
   Genes: k141_28_98

51. FMN reductase, EC 1.5.1.-, 1.5.1.36, 1.5.1.39, 1.5.1.41, 1.5.1.42
   FMN C17H19N4O9P + H+ + NADH => Reduced FMN + NAD+  (cytosol)

52. L-aspartate oxidase
   L-Aspartate + Ubiquinone-8 => H+ + Iminoaspartate + Ubiquinol-8  (cytosol)
   Genes: k141_55_107

53. Quinolinate synthase, EC 2.5.1.72
   Dihydroxyacetone phosphate + Iminoaspartate => 2 H2O + Phosphate + Quinolinate  (cytosol)
   Genes: k141_55_108

54. Nicotinate-nucleotide diphosphorylase (carboxylating), EC 2.4.2.19
   2 H+ + 5-Phospho-alpha-D-ribose 1-diphosphate + Quinolinate => CO2 + Nicotinate D-ribonucleotide + Diphosphate  (cytosol)
   Genes: k141_55_106

55. L-aspartate oxidase
   L-Aspartate + Menaquinone 8 => H+ + Iminoaspartate + Menaquinol 8  (cytosol)
   Genes: k141_55_107

56. L-aspartate oxidase, EC 1.5.99
   L-Aspartate + Fumarate => H+ + Iminoaspartate + Succinate  (cytosol)
   Genes: k141_55_107

57. L-aspartate oxidase, EC 1.4.3.16
   L-Aspartate + O2 => Hydrogen peroxide + H+ + Iminoaspartate  (cytosol)
   Genes: k141_55_107

58. 3,4-Dihydroxy-2-butanone-4-phosphate synthase, EC 4.1.99.12
   D-Ribulose 5-phosphate => 3,4-dihydroxy-2-butanone 4-phosphate + Formate  (cytosol)

59. 1-Deoxy-D-xylulose kinase, EC 2.7.1
   ATP + 1-deoxy-D-xylulose => ADP + 1-deoxy-D-xylulose 5-phosphate + H+  (cytosol)
   Genes: k141_28_192

60. Erythrose 4-phosphate dehydrogenase, EC 1.2.1.72
   D-Erythrose 4-phosphate + H2O + NAD+ <=> 4-Phospho-D-erythronate + 2 H+ + NADH  (cytosol)
   Genes: k141_55_120

61. Erythronate 4-phosphate (4per) dehydrogenase, EC 1.1.1.290
   4-Phospho-D-erythronate + NAD+ <=> H+ + NADH + 2-Oxo-3-hydroxy-4-phosphobutanoate  (cytosol)
   Genes: k141_55_162

62. Ferrochelatase, EC 4.99.1.1
   Fe2+ + Protoporphyrin => 2 H+ + Protoheme  (cytosol)

63. R01195
   Reduced ferredoxin + H+ + NADP+ => Oxidized ferredoxin + NADPH  (cytosol)
   Genes: k141_27_193

64. GDP diphosphokinase, EC 2.7.6.5
   ATP + GDP => AMP + H+ + Guanosine 3',5'-bis(diphosphate)  (cytosol)
   Genes: k141_55_42 or k141_55_77

65. Guanosine-3',5'-bis(diphosphate) 3'-diphosphatase, EC 3.1.7.2
   H2O + Guanosine 3',5'-bis(diphosphate) => GDP + Diphosphate  (cytosol)
   Genes: k141_55_42 or k141_55_77

66. Glutathione oxidoreductase, EC 1.8.1.7
   Oxidized glutathione + H+ + NADPH <=> 2 Reduced glutathione + NADP+  (cytosol)
   Genes: k141_28_104

67. Glutathione hydralase (periplasmic), EC 3.4.19.13
   Reduced glutathione + H2O => Cys Gly + L-Glutamate  (periplasm)

68. GTP cyclohydrolase I, EC 3.5.4.16
   GTP + H2O => 2-Amino-4-hydroxy-6-(erythro-1,2,3-trihydroxypropyl)dihydropteridine triphosphate + Formate + H+  (cytosol)
   Genes: k141_28_160

69. Dihydroneopterin triphosphate pyrophosphatase, EC 3.6.1.67
   2-Amino-4-hydroxy-6-(erythro-1,2,3-trihydroxypropyl)dihydropteridine triphosphate + H2O => Dihydroneopterin monophosphate + H+ + Diphosphate  (cytosol)
   Genes: k141_26_1 or k141_27_68 or k141_37_57

70. Dihydroneopterin monophosphate dephosphorylase, EC 3.6.1.-
   Dihydroneopterin monophosphate + H2O => Dihydroneopterin + Phosphate  (cytosol)
   Genes: k141_26_1 or k141_27_68 or k141_37_57

71. Dihydroneopterin aldolase reversible, EC 4.1.2.25
   Dihydroneopterin <=> 6-hydroxymethyl dihydropterin + Glycolaldehyde  (cytosol)
   Genes: k141_28_162

72. 6-hydroxymethyl-dihydropterin pyrophosphokinase, EC 2.7.6.3
   6-hydroxymethyl dihydropterin + ATP => 6-hydroxymethyl-dihydropterin pyrophosphate + AMP + H+  (cytosol)
   Genes: k141_28_162

73. GTP diphosphokinase, EC 2.7.6.5
   ATP + GTP => AMP + Guanosine 3'-diphosphate 5'-triphosphate + H+  (cytosol)
   Genes: k141_55_42 or k141_55_77

74. Guanosine 3'-diphosphate 5'-triphosphate 3'-diphosphatase, EC 3.1.7.2
   Guanosine 3'-diphosphate 5'-triphosphate + H2O => GTP + Diphosphate  (cytosol)
   Genes: k141_55_42

75. Guanosine-5'-triphosphate,3'-diphosphate diphosphatase, EC 3.6.1.11, 3.6.1.40
   Guanosine 3'-diphosphate 5'-triphosphate + H2O => H+ + Phosphate + Guanosine 3',5'-bis(diphosphate)  (cytosol)
   Genes: k141_39_62 or k141_46_16

76. Hydroxyethylthiazole kinase, EC 2.7.1.50
   4-Methyl-5-(2-hydroxyethyl)-thiazole + ATP => 4-Methyl-5-(2-phosphoethyl)-thiazole + ADP + H+  (cytosol)
   Genes: k141_24_146

77. Hydroxymethylpyrimidine kinase (ATP), EC 2.7.1.49
   4-Amino-5-hydroxymethyl-2-methylpyrimidine + ATP => 4-Amino-2-methyl-5-phosphomethylpyrimidine + ADP + H+  (cytosol)
   Genes: k141_24_143

78. Isochorismate synthase, EC 5.4.4.2
   Chorismate <=> Isochorismate  (cytosol)

79. Lipoyl-adenylate protein ligase
   Lipoyl-AMP => AMP + Lipoate (protein bound)  (cytosol)
   Genes: k141_54_21

80. L threonine kinase, EC 2.7.1.177
   ATP + L-Threonine => ADP + H+ + L-Threonine O-3-phosphate  (cytosol)
   Genes: k141_24_10 or k141_9_16

81. NAD diphosphatase, EC 3.6.1.22, 3.6.1.9
   H2O + NAD+ => AMP + 2 H+ + NMN  (cytosol)
   Genes: k141_24_83 or k141_54_16

82. Nicotinamide-nucleotide adenylyltransferase, EC 2.7.7.1, 2.7.7.18
   ATP + H+ + NMN => NAD+ + Diphosphate  (cytosol)
   Genes: k141_39_72

83. NMN nucleosidase, EC 3.2.2.14
   H2O + NMN => H+ + Nicotinamide + Alpha-D-Ribose 5-phosphate  (cytosol)
   Genes: k141_35_11

84. PDBL_4
   Dihydroxyacetone phosphate + L-Glutamine + Alpha-D-Ribose 5-phosphate => L-Glutamate + 3 H2O + H+ + Phosphate + Pyridoxal 5'-phosphate  (cytosol)
   Genes: k141_39_188 and k141_39_189

85. NAD kinase, EC 2.7.1.23
   ATP + NAD+ => ADP + H+ + NADP+  (cytosol)
   Genes: k141_39_84

86. NAD synthase (nh3), EC 6.3.1.5, 6.3.5.1
   ATP + Deamino-NAD+ + Ammonium => AMP + H+ + NAD+ + Diphosphate  (cytosol)
   Genes: k141_1_14

87. Nicotinic acid mononucleotide pyrophosphorylase, EC 6.3.4.21
   ATP + H2O + Nicotinate + 5-Phospho-alpha-D-ribose 1-diphosphate => ADP + Nicotinate D-ribonucleotide + Phosphate + Diphosphate  (cytosol)
   Genes: k141_37_106

88. PDBL_3
   Dihydroxyacetone phosphate + L-Glutamine + D-Ribulose 5-phosphate => L-Glutamate + 3 H2O + H+ + Phosphate + Pyridoxal 5'-phosphate  (cytosol)
   Genes: k141_39_188 and k141_39_189

89. Phosphopantothenoylcysteine decarboxylase, EC 4.1.1.36
   N-((R)-4-Phosphopantothenoyl)-L-cysteine + H+ => CO2 + Pantetheine 4'-phosphate  (cytosol)

90. Pantetheine-phosphate adenylyltransferase, EC 2.7.7.3
   ATP + H+ + Pantetheine 4'-phosphate => Dephospho-CoA + Diphosphate  (cytosol)
   Genes: k141_37_101

91. Dephospho-CoA kinase, EC 2.7.1.24
   ATP + Dephospho-CoA => ADP + CoA + H+  (cytosol)
   Genes: k141_39_35

92. O-succinylbenzoate-CoA synthase, EC 4.2.1.113
   2-Succinyl-6-hydroxy-2,4-cyclohexadiene-1-carboxylate => H2O + O-Succinylbenzoate  (cytosol)

93. O-succinylbenzoate-CoA ligase, EC 6.2.1.26
   ATP + CoA + O-Succinylbenzoate => AMP + Diphosphate + O-Succinylbenzoyl-CoA  (cytosol)
   Genes: k141_60_79

94. Naphthoate synthase, EC 4.1.3.36
   O-Succinylbenzoyl-CoA => CoA + 1,4-Dihydroxy-2-naphthoate  (cytosol)

95. Tyrosine lyase, EC 4.1.99.19
   S-Adenosyl-L-methionine + NADPH + L-Tyrosine => P-Cresol + 5'-Deoxyadenosine + Dehydroglycine + H+ + L-Methionine + NADP+  (cytosol)
   Genes: k141_39_97

96. 3-methyl-2-oxobutanoate hydroxymethyltransferase, EC 2.1.2.11
   3-Methyl-2-oxobutanoate + H2O + 5,10-Methylenetetrahydrofolate => 2-Dehydropantoate + 5,6,7,8-Tetrahydrofolate  (cytosol)

97. 2-dehydropantoate 2-reductase, EC 1.1.1.169
   2-Dehydropantoate + H+ + NADPH => NADP+ + (R)-Pantoate  (cytosol)
   Genes: k141_27_174 or k141_27_175

98. Pantothenate synthase, EC 6.3.2.1
   Beta-Alanine + ATP + (R)-Pantoate => AMP + H+ + (R)-Pantothenate + Diphosphate  (cytosol)
   Genes: k141_30_33

99. Pantothenate kinase, EC 2.7.1.33
   ATP + (R)-Pantothenate => D-4'-Phosphopantothenate + ADP + H+  (cytosol)
   Genes: k141_37_48

100. 4-Hydroxy-L-threonine kinase, EC 2.7.1
   4-Hydroxy-L-threonine + ATP => ADP + H+ + O-Phospho-4-hydroxy-L-threonine  (cytosol)

101. 4-Hydroxy-L-threonine synthase, EC 4.2.3.1
   H2O + O-Phospho-4-hydroxy-L-threonine => 4-Hydroxy-L-threonine + Phosphate  (cytosol)
   Genes: k141_39_76

102. Pyridoxine 5-phosphate phosphatase, EC 3.1.3.74
   H2O + Pyridoxine 5'-phosphate => Phosphate + Pyridoxine  (cytosol)
   Genes: k141_36_11

103. Pyridoxine kinase, EC 2.7.1.35
   ATP + Pyridoxine => ADP + H+ + Pyridoxine 5'-phosphate  (cytosol)
   Genes: k141_6_11

Genes: k141_39_76, k141_37_73, k141_9_15, k141_58_8, k141_39_75, k141_24_145, k141_47_18, k141_55_107, k141_3_51, k141_60_90, k141_28_141, k141_28_142, k141_28_161, k141_55_130, k141_28_130, k141_28_162, k141_55_56, k141_39_36, k141_55_122, k141_26_1, k141_27_68, k141_37_57, k141_39_35, k141_27_174, k141_27_175, k141_24_127, k141_39_176, k141_28_192, k141_55_120, k141_28_98, k141_27_193, k141_3_19, k141_55_42, k141_55_77, k141_27_118, k141_24_131, k141_28_104, k141_28_160, k141_39_62, k141_46_16, k141_24_146, k141_24_143, k141_54_21, k141_24_10, k141_9_16, k141_24_128, k141_39_41, k141_67_3, k141_24_83, k141_54_16, k141_39_84, k141_1_14, k141_37_106, k141_39_72, k141_35_11, k141_55_106, k141_27_86, k141_30_33, k141_39_188, k141_39_189, k141_36_11, k141_55_162, k141_6_11, k141_37_48, k141_37_101, k141_55_108, k141_60_79, k141_69_33, k141_39_96, k141_39_97, k141_55_105

Subsystem: Cofactor and Prosthetic Group Biosynthesis